SRR9274745.asm1 (Gibbons-Lab/2021_microbiome_course_data): Exchange and demand reactions
Organism: an organism or community that the file does not name
221 reactions.

Boundary reactions, cytosol, leaves the system: 2-Octaprenyl-6-hydroxyphenol; P-Cresol; 4-Hydroxy-benzyl alcohol; Lipoate (protein bound).

Boundary reactions, extracellular space, both ways: (S)-Propane-1,2-diol; 2,5-diketo-D-gluconate; 2-Aminoethylphosphonate; 2-Dehydro-D-gluconate; N 2 methyl 3 5 dinitrophenyl 4 methyl 3 5 dinitroaniline; 2 methylpropanoic acid; 2-Phosphoglycolate; N N bis 3 5 dinitrotolyl amine; 3 methylbutanoic acid; 4-Aminobutanoate; 4-Amino-5-hydroxymethyl-2-methylpyrimidine; 4-Hydroxybenzoate; Trans 4 Hydroxy L proline; 5'-deoxyribose; L-alanine-L-glutamate; Alpha L Arabinan; L-Cysteate; 3 hydroxy 5Z 8Z tetradecedienic acid; L Arabinitol; Acetoacetate; Acetaldehyde; N-Acetyl-D-glucosamine; N-Acetyl-D-mannosamine; N-Acetylneuraminate; R Acetoin; Acetamide; Adenine; 2-Oxoglutarate; Beta-Alanine; Ala L asp L; Ala L glu L; D-Alanine; L-Alanine; N-Acetyl-D-glucosamine(anhydrous)N-Acetylmuramic acid; L-Arabinose; Alpha-L-Arabinan (3 subunits); Arbutin 6-phosphate; Arbutin; L-Arginine; L-Ascorbate; L-Asparagine; Arsenite; L-Aspartate; Biotin; Benzyl alcohol; Calcium; Cellobiose; Cys Gly; Choline; N,N'-diacetylchitobiose; Citrate; Chloride; CO2; Carbon monoxide; Coenzyme A; Co2+; Creatine cytosol; L-Carnitine; Creatinine; Copper; L-Cysteine; Decanoate (n-C10:0); Dextrin; 4,5-dihydroxy-2,3-pentanedione; Deoxyribose; 1-deoxy-D-xylulose; Enterochelin; Ethanolamine; Fe2+; Iron (Fe3+); Fe(III)dicitrate; Ferrypyoverdine P putida KT2440 specific; Fe-enterobactin; Folate; N-Formimidoyl-L-glutamate; D-Fructose; L-fuculose; Sn-Glycero-3-phosphocholine; Sn-Glycero-3-phosphoethanolamine; Glycerophosphoglycerol; Sn-Glycero-3-phospho-1-inositol; Glycerophosphoserine; Beta D-Galactose; D-Galactose; Galactitol; D-Glucosamine; Glycolaldehyde; D-Glucose; Alpha D-glucose; L-Glutamine; L-Glutamate; Beta-1,3/1,4-glucan (Barley, n=4, Glc beta1->3,4 Glc); Beta-1,3/1,4-glucan (Barley, n=6, Glc beta1->3,4 Glc); Gly asn L; Gly asp L; Glycine; Gly glu L; Gly pro L C7H12N2O3; D-Glyceraldehyde; Glycine betaine; Glycerol 3-phosphate; Glycerol; Glycolate; Reduced glutathione; Guanine; H2O; Hydrogen sulfide; H+; Bicarbonate; Hexanesulfonate; L-Histidine; L-Homoserine; Hexanoate (n-C6:0); Hypoxanthine; Isobutanol; Isocitrate; L-Isoleucine; Indole 3 acetate; Myo-Inositol; Iron bound extracellular staphyloferrin A; Iron bound extracellular staphyloferrin B; Potassium; Lactose; L-Leucine; Lipoate; Laminaribiose; L-Lysine; D-Malate; L-Malate; Maltose; Maltoheptaose; Maltohexaose; Maltotriose; Maltotetraose; D-Mannose; Mannobiose (beta-1,4); Mannotriose (beta-1,4); Melibiose; Methanol; Met L ala L C8H16N2O3S; D-Methionine; L-Methionine; L methionine R oxide; L Methionine S oxide; L-methionine-R-sulfoxide; L-Methionine Sulfoxide; Magnesium; S-Methyl-L-methionine; Manganese; D-Mannitol 1-phosphate.

Boundary reactions, extracellular space, both ways: D-Mannitol; Molybdate; Methanesulfonate; Nicotinamide; Ammonium; Nitrite; Nitrate; O2; Octanoate (n-C8:0); Ornithine; Oxalate; Phenylacetaldehyde; Phenylethyl alcohol; Phenethylamine; L-Phenylalanine; Protoheme; Phosphate; Propionate (n-C3:0); Propanoyl phosphate; Diphosphate; L-Proline; Proline-histidine-glutamine tripeptide; Putrescine; Pyoverdine P putida specific; Raffinose; D-Ribose; Riboflavin C17H20N4O6; L-Rhamnose; Sulfur; Salmochelin-S4; Salmochelin-S4-Fe-III; D-Sorbitol; Selenate; D-Serine; L-Serine; Serine-glutamine-glycine tripeptide; Shikimate; Selenite; Sulfite; Sulfate; Spermidine; Staphyloferrin A; Staphyloferrin B; Succinate; Sucrose; L-tartrate; Taurine; Tetrathionate; Thiamin; L-Threonine; 2 4 6 Trinitrotoluene; Trehalose; L-Tryptophan; Thiosulfate; L-Tyrosine; Undecaprenyl diphosphate; Undecaprenyl phosphate; Uracil; Urate; Urea; L-Valine; Xanthine; Xylotriose; D-Xylose; Xylan (4 backbone units, 1 glcur side chain); Xylobiose; Zinc.